# Metabolic pathways - Candidatus Bathyarchaeota archaeon BA2 (part 3 of 3)
KEGG pathway barb01100
Organism: Candidatus Bathyarchaeota archaeon BA2 (Prokaryotes > Archaea > Bathyarchaeota > unclassified Bathyarchaeota)
Genes are placed on KEGG's reference pathway by orthology. The organism may not use every step.
Only part of this genome's gene assignments is listed here.

Further reactions:
Formylmethanofuran <=> 5-Formyl-5,6,7,8-tetrahydromethanopterin. Formylmethanofuran + 5,6,7,8-Tetrahydromethanopterin <=> Methanofuran + 5-Formyl-5,6,7,8-tetrahydromethanopterin (R03390, EC 2.3.1.101). Catalysed by formylmethanofuran--tetrahydromethanopterin N-formyltransferase: ftr (AOA66_0598).
Indoleglycerol phosphate <=> Indole. Indoleglycerol phosphate <=> Indole + D-Glyceraldehyde 3-phosphate (R02340, EC 4.2.1.20). Catalysed by tryptophan synthase alpha chain: trpA; tryptophan synthase beta chain: trpB1_1; tryptophan synthase beta chain: trpB1_2.
CO2 <=> Formate. Formate + NADP+ <=> CO2 + NADPH + H+ (R00134, EC 1.17.1.10). Catalysed by formate dehydrogenase (NADP+) beta subunit: sudA_1 (AOA66_1514).
Tetrahydrofolate + Acetyl-CoA <=> CO + 5-Methyltetrahydrofolate. Tetrahydrofolate + Acetyl-CoA <=> 5-Methyltetrahydrofolate + CoA + CO (R10243, EC 2.1.1.258, 2.3.1.169). Catalysed by acetyl-CoA decarbonylase/synthase, CODH/ACS complex subunit delta: cdhD; acetyl-CoA decarbonylase/synthase, CODH/ACS complex subunit gamma: cdhE1.
IMP <=> Inosine. IMP + H2O <=> Inosine + Orthophosphate (R01126, EC 3.1.3.-). Catalysed by GMP/IMP 5'-nucleotidase: AOA66_0378.
L-Threonine <=> 2-Oxobutanoate. L-Threonine <=> 2-Oxobutanoate + Ammonia (R00996, EC 4.3.1.19). Catalysed by threonine dehydratase: thrC_3 (AOA66_1339).
dUMP <=> dTMP. dUMP + 5,10-Methylenetetrahydrofolate <=> Dihydrofolate + dTMP (R02101, EC 2.1.1.45). Catalysed by thymidylate synthase: thyA (AOA66_1427).
dTMP <=> dTDP. ATP + dTMP <=> ADP + dTDP (R02094, EC 2.7.4.9). Catalysed by dTMP kinase: tmk (AOA66_0501).
Ammonia <=> L-Glutamine. ATP + L-Glutamate + Ammonia <=> ADP + Orthophosphate + L-Glutamine (R00253, EC 6.3.1.2). Catalysed by glutamine synthetase: glnA (AOA66_1611).
D-Glyceraldehyde <=> D-Glycerate. D-Glyceraldehyde + H2O + Oxidized ferredoxin <=> D-Glycerate + H+ + Reduced ferredoxin (R08571, EC 1.2.7.5). Catalysed by aldehyde:ferredoxin oxidoreductase: aor_1 (AOA66_1498), for (AOA66_1651), aor_2 (AOA66_1739), aor_4 (AOA66_1772).
L-Tyrosine <=> 3-(4-Hydroxyphenyl)pyruvate. L-Tyrosine + 2-Oxoglutarate <=> 3-(4-Hydroxyphenyl)pyruvate + L-Glutamate (R00734, EC 2.6.1.1, 2.6.1.9). Catalysed by aspartate aminotransferase: aspC_1; histidinol-phosphate aminotransferase: aspC_2.
L-Aspartate <=> beta-Alanine. L-Aspartate <=> beta-Alanine + CO2 (R00489, EC 4.1.1.11). Catalysed by tyrosine decarboxylase / aspartate 1-decarboxylase: mfnA.
O-Phospho-L-homoserine <=> L-Threonine. O-Phospho-L-homoserine + H2O <=> L-Threonine + Orthophosphate (R01466, EC 4.2.3.1). Catalysed by threonine synthase: thrC_1 (AOA66_0275), thrC_2 (AOA66_1099).
UDP-glucose <=> Amylose. UDP-glucose + Amylose <=> UDP + Amylose (R00292, EC 2.4.1.11). Catalysed by glycogen synthase: treT_2 (AOA66_1581).
GTP <=> (8S)-3',8-Cyclo-7,8-dihydroguanosine 5'-triphosphate. GTP + S-Adenosyl-L-methionine + Reduced acceptor <=> (8S)-3',8-Cyclo-7,8-dihydroguanosine 5'-triphosphate + 5'-Deoxyadenosine + L-Methionine + Acceptor (R09394, EC 4.1.99.22). Catalysed by GTP 3',8-cyclase: AOA66_0182.
(8S)-3',8-Cyclo-7,8-dihydroguanosine 5'-triphosphate <=> Precursor Z. (8S)-3',8-Cyclo-7,8-dihydroguanosine 5'-triphosphate + H2O <=> Precursor Z + Diphosphate (R11372, EC 4.6.1.17). Catalysed by cyclic pyranopterin monophosphate synthase: moaC (AOA66_0180).
Molybdopterin <=> Adenylated molybdopterin. ATP + Molybdopterin <=> Diphosphate + Adenylated molybdopterin (R09726, EC 2.7.7.75). Catalysed by molybdopterin adenylyltransferase: moaB (AOA66_0181).
L-Serine <=> Pyruvate. L-Serine <=> Pyruvate + Ammonia (R00220, EC 4.3.1.19). Catalysed by threonine dehydratase: thrC_3.
UDP-2-acetamido-3-amino-2,3-dideoxy-alpha-D-glucuronate <=> UDP-2,3-diacetamido-2,3-dideoxy-alpha-D-glucuronate. Acetyl-CoA + UDP-2-acetamido-3-amino-2,3-dideoxy-alpha-D-glucuronate <=> CoA + UDP-2,3-diacetamido-2,3-dideoxy-alpha-D-glucuronate (R10100, EC 2.3.1.201). Catalysed by UDP-2-acetamido-3-amino-2,3-dideoxy-glucuronate N-acetyltransferase: AOA66_1111.
UDP-2,3-diacetamido-2,3-dideoxy-alpha-D-glucuronate <=> UDP-2,3-diacetamido-2,3-dideoxy-alpha-D-mannuronate (R09600, EC 5.1.3.23). Catalysed by UDP-GlcNAc3NAcA epimerase: AOA66_0912.
GDP-4-dehydro-6-deoxy-D-mannose <=> GDP-4-amino-4,6-dideoxy-alpha-D-mannose. GDP-4-amino-4,6-dideoxy-alpha-D-mannose + 2-Oxoglutarate <=> GDP-4-dehydro-6-deoxy-D-mannose + L-Glutamate (R10460, EC 2.6.1.102). Catalysed by perosamine synthetase: AOA66_1484.
Xanthosine 5'-phosphate <=> GMP. ATP + Xanthosine 5'-phosphate + Ammonia <=> AMP + Diphosphate + GMP (R01230, EC 6.3.5.2). Catalysed by GMP synthase (glutamine-hydrolysing): guaAB (AOA66_0007).
Xanthosine 5'-phosphate <=> GMP. ATP + Xanthosine 5'-phosphate + L-Glutamine + H2O <=> AMP + Diphosphate + GMP + L-Glutamate (R01231, EC 6.3.5.2). Catalysed by GMP synthase (glutamine-hydrolysing): guaAB.
1D-myo-Inositol 3-phosphate <=> myo-Inositol. 1D-myo-Inositol 3-phosphate + H2O <=> myo-Inositol + Orthophosphate (R01187, EC 3.1.3.25). Catalysed by myo-inositol-1(or 4)-monophosphatase: suhB (AOA66_1464).
(S)-1-Pyrroline-5-carboxylate <=> L-Proline. L-Proline + NADP+ <=> (S)-1-Pyrroline-5-carboxylate + NADPH + H+ (R01251, EC 1.5.1.2). Catalysed by pyrroline-5-carboxylate reductase: AOA66_0611.
(S)-1-Pyrroline-5-carboxylate <=> L-Proline. L-Proline + NAD+ <=> (S)-1-Pyrroline-5-carboxylate + NADH + H+ (R01248, EC 1.5.1.2). Catalysed by pyrroline-5-carboxylate reductase: AOA66_0611.
GMP <=> Guanosine. GMP + H2O <=> Guanosine + Orthophosphate (R01227, EC 3.1.3.-). Catalysed by GMP/IMP 5'-nucleotidase: AOA66_0378.
Phenylpyruvate <=> L-Phenylalanine. L-Phenylalanine + 2-Oxoglutarate <=> Phenylpyruvate + L-Glutamate (R00694, EC 2.6.1.1, 2.6.1.9). Catalysed by aspartate aminotransferase: aspC_1; histidinol-phosphate aminotransferase: aspC_2.
Prephenate <=> 3-(4-Hydroxyphenyl)pyruvate. Prephenate + NAD+ <=> 3-(4-Hydroxyphenyl)pyruvate + CO2 + NADH + H+ (R01728, EC 1.3.1.12). Catalysed by prephenate dehydrogenase: AOA66_0839.
4-Aminobutanoate <=> Succinate semialdehyde. 4-Aminobutanoate + 2-Oxoglutarate <=> Succinate semialdehyde + L-Glutamate (R01648, EC 2.6.1.19). Catalysed by 4-aminobutyrate aminotransferase: hemL_2 (AOA66_0660), hemL_3 (AOA66_1453).
12,18-Didecarboxysiroheme <=> Fe-coproporphyrin III (R12001). Catalysed by Fe-coproporphyrin III synthase: AOA66_0316.
D-Glucose 1-phosphate <=> D-Glucose 6-phosphate (R08639, EC 5.4.2.2). Catalysed by phosphomannomutase / phosphoglucomutase: manB.
Hexadecanoic acid <=> Palmitoyl-CoA. ATP + Hexadecanoic acid + CoA <=> AMP + Palmitoyl-CoA + Diphosphate (R01280, EC 6.2.1.3). Catalysed by long-chain-fatty-acid---CoA ligase: acsA_2 (AOA66_0486).
D-Ribose 5-phosphate <=> 5-Phospho-alpha-D-ribose 1-diphosphate. ATP + D-Ribose 5-phosphate <=> AMP + 5-Phospho-alpha-D-ribose 1-diphosphate (R01049, EC 2.7.6.1). Catalysed by ribose-phosphate pyrophosphokinase: prs (AOA66_0365).
(Glc)3 (GlcNAc)2 (Man)9 (PP-Dol)1 + Protein asparagine <=> Dolichyl diphosphate + (Glc)3 (GlcNAc)2 (Man)9 (Asn)1. Protein asparagine + G00008 <=> Dolichyl diphosphate + G00009 (R05976, EC 2.4.99.18). Catalysed by dolichyl-diphosphooligosaccharide---protein glycosyltransferase: AOA66_0636.
ADP + Orthophosphate <=> ATP + H2O. ATP + H2O <=> ADP + Orthophosphate (R00086, EC 3.6.1.15). Catalysed by nucleoside-triphosphatase: AOA66_1040.
Octanoic acid <=> [Lipoyl-carrier protein E2]-N6-octanoyl-L-lysine. ATP + Octanoic acid + Lipoyl-carrier protein E2 <=> [Lipoyl-carrier protein E2]-N6-octanoyl-L-lysine + AMP + Diphosphate (R12429, EC 6.3.1.20). Catalysed by lipoate---protein ligase: lplA (AOA66_0993).
CoA <=> Acyl-carrier protein. CoA + Apo-[acyl-carrier protein] <=> Adenosine 3',5'-bisphosphate + Acyl-carrier protein (R01625, EC 2.7.8.7). Catalysed by holo-[acyl-carrier protein] synthase: AOA66_0633.
3-Oxopropanoate <=> beta-Alanine. beta-Alanine + 2-Oxoglutarate <=> 3-Oxopropanoate + L-Glutamate (R00908, EC 2.6.1.19). Catalysed by 4-aminobutyrate aminotransferase: hemL_2, hemL_3.
Propanoyl-CoA <=> 2-Methylacetoacetyl-CoA. Propanoyl-CoA + Acetyl-CoA <=> CoA + 2-Methylacetoacetyl-CoA (R00927, EC 2.3.1.16). Catalysed by acetyl-CoA acyltransferase: AOA66_0868.
L-Glutamate <=> L-Glutamine. L-Glutamine + H2O <=> L-Glutamate + Ammonia (R00256, EC 3.5.1.2, 6.3.5.5). Catalysed by carbamoyl-phosphate synthase large subunit: pycA; carbamoyl-phosphate synthase small subunit: guaAA; phosphoribosylformylglycinamidine synthase subunit PurQ / glutaminase: AOA66_0709.
2-Oxoglutarate <=> L-Glutamate. 2 L-Glutamate + NADP+ <=> L-Glutamine + 2-Oxoglutarate + NADPH + H+ (R00114, EC 1.4.1.13). Catalysed by glutamate synthase (NADPH) small chain: sudA_2.
(4R)-4-Hydroxy-2-oxoglutarate <=> L-erythro-4-Hydroxyglutamate. L-erythro-4-Hydroxyglutamate + 2-Oxoglutarate <=> (4R)-4-Hydroxy-2-oxoglutarate + L-Glutamate (R05052, EC 2.6.1.1). Catalysed by aspartate aminotransferase: aspC_1.
Acetate <=> Acetyl-CoA. ATP + Acetate + CoA <=> ADP + Acetyl-CoA + Orthophosphate (R00229, EC 6.2.1.13). Catalysed by acetate---CoA ligase (ADP-forming) subunit alpha: AOA66_1046; acetate---CoA ligase (ADP-forming) subunit beta: AOA66_0327.
Acetate <=> Acetyl adenylate. ATP + Acetate <=> Diphosphate + Acetyl adenylate (R00316, EC 6.2.1.1). Catalysed by acetyl-CoA synthetase: acsA_1.
Acetyl adenylate <=> Acetyl-CoA. Acetyl adenylate + CoA <=> AMP + Acetyl-CoA (R00236, EC 6.2.1.1). Catalysed by acetyl-CoA synthetase: acsA_1.
(S)-Lactate <=> (R)-Lactate (R01450, EC 5.1.2.1). Catalysed by lactate racemase: AOA66_1617.
Acetyl phosphate <=> Acetate. Acetyl phosphate + H2O <=> Acetate + Orthophosphate (R00317, EC 3.6.1.7). Catalysed by acylphosphatase: acyP_1 (AOA66_0005).
Pyruvate <=> Acetyl-CoA. Pyruvate + CoA + NAD+ <=> Acetyl-CoA + CO2 + NADH + H+ (R00209, EC 1.2.1.104). Catalysed by pyruvate dehydrogenase E2 component (dihydrolipoyllysine-residue acetyltransferase): AOA66_0306.
L-Cysteate <=> 3-Sulfopyruvate. L-Cysteate + 2-Oxoglutarate <=> 3-Sulfopyruvate + L-Glutamate (R02433, EC 2.6.1.1). Catalysed by aspartate aminotransferase: aspC_1.
3-Sulfinylpyruvate <=> 3-Sulfino-L-alanine. 3-Sulfino-L-alanine + 2-Oxoglutarate <=> 3-Sulfinylpyruvate + L-Glutamate (R02619, EC 2.6.1.1). Catalysed by aspartate aminotransferase: aspC_1.
Mercaptopyruvate <=> L-Cysteine. L-Cysteine + 2-Oxoglutarate <=> Mercaptopyruvate + Glutamate (R00896, EC 2.6.1.1). Catalysed by aspartate aminotransferase: aspC_1.
D-Glutamate <=> D-Glutamine. D-Glutamine + H2O <=> D-Glutamate + Ammonia (R01579, EC 3.5.1.2). Catalysed by phosphoribosylformylglycinamidine synthase subunit PurQ / glutaminase: AOA66_0709.
5'-S-Methyl-5'-thioinosine <=> S-Methyl-5-thio-D-ribose 1-phosphate. 5'-S-Methyl-5'-thioinosine + Orthophosphate <=> Hypoxanthine + S-Methyl-5-thio-D-ribose 1-phosphate (R09668, EC 2.4.2.44). Catalysed by 5'-methylthioinosine phosphorylase: AOA66_0323.
6-Deoxy-5-ketofructose 1-phosphate <=> 2-Amino-3,7-dideoxy-D-threo-hept-6-ulosonic acid. L-Aspartate 4-semialdehyde + 6-Deoxy-5-ketofructose 1-phosphate <=> 2-Amino-3,7-dideoxy-D-threo-hept-6-ulosonic acid + Hydroxypyruvaldehyde phosphate (R08568, EC 2.2.1.10). Catalysed by fructose-bisphosphate aldolase / 2-amino-3,7-dideoxy-D-threo-hept-6-ulosonate synthase: aroA'.
2-Amino-3,7-dideoxy-D-threo-hept-6-ulosonic acid <=> 3-Dehydroquinate. 2-Amino-3,7-dideoxy-D-threo-hept-6-ulosonic acid + H2O + NAD+ <=> 3-Dehydroquinate + Ammonia + NADH + H+ (R08569, EC 1.4.1.24). Catalysed by 3-dehydroquinate synthase II: aroB' (AOA66_0831).
dGTP <=> dGMP. dGTP + H2O <=> dGMP + Diphosphate (R01855, EC 3.6.1.-). Catalysed by XTP/dITP diphosphohydrolase: AOA66_0213.
7,8-Dihydroneopterin 2',3'-cyclic phosphate <=> Dihydroneopterin phosphate. 7,8-Dihydroneopterin 2',3'-cyclic phosphate + H2O <=> Dihydroneopterin phosphate (R10344, EC 3.1.4.56). Catalysed by 7,8-dihydroneopterin 2',3'-cyclic phosphate phosphodiesterase: mptB (AOA66_1470).
7,8-Dihydroneopterin 2',3'-cyclic phosphate <=> 7,8-Dihydroneopterin 2'-phosphate. 7,8-Dihydroneopterin 2',3'-cyclic phosphate + H2O <=> 7,8-Dihydroneopterin 2'-phosphate (R10345, EC 3.1.4.56). Catalysed by 7,8-dihydroneopterin 2',3'-cyclic phosphate phosphodiesterase: mptB.
dADP <=> dAMP. ATP + dAMP <=> ADP + dADP (R01547, EC 2.7.4.3). Catalysed by adenylate kinase: adk, adkA; adenylate kinase: AOA66_0923.
L-Methionine <=> Methanethiol. L-Methionine + H2O <=> Methanethiol + Ammonia + 2-Oxobutanoate (R00654, EC 4.4.1.11). Catalysed by methionine-gamma-lyase: AOA66_1742.
Cob(I)yrinate a,c diamide <=> Adenosyl cobyrinate a,c diamide. Cob(I)yrinate a,c diamide + ATP <=> Adenosyl cobyrinate a,c diamide + Triphosphate (R05220, EC 2.5.1.17). Catalysed by cob(I)alamin adenosyltransferase: AOA66_0952.
Hypoxanthine <=> Adenine. Adenine + H2O <=> Hypoxanthine + Ammonia (R01244, EC 3.5.4.2). Catalysed by adenine deaminase: AOA66_0420.
2-Oxobutanoate <=> Propanoyl-CoA. 2 Oxidized ferredoxin + 2-Oxobutanoate + CoA <=> 2 Reduced ferredoxin + Propanoyl-CoA + CO2 + 2 H+ (R01199, EC 1.2.7.1). Catalysed by pyruvate ferredoxin oxidoreductase alpha subunit: porA; pyruvate ferredoxin oxidoreductase beta subunit: porB; pyruvate ferredoxin oxidoreductase delta subunit: porD; pyruvate ferredoxin oxidoreductase gamma subunit: porG.
D-Fructose 1-phosphate <=> Glycerone phosphate. D-Fructose 1-phosphate <=> Glycerone phosphate + D-Glyceraldehyde (R02568, EC 4.1.2.13). Catalysed by fructose 1,6-bisphosphate aldolase/phosphatase: AOA66_1583; fructose-bisphosphate aldolase / 2-amino-3,7-dideoxy-D-threo-hept-6-ulosonate synthase: aroA'.
CDP <=> CMP. ATP + CMP <=> ADP + CDP (R00512, EC 2.7.4.25). Catalysed by CMP/dCMP kinase: AOA66_1264.
dUDP <=> dUMP. ATP + dUMP <=> ADP + dUDP (R02098, EC 2.7.4.9). Catalysed by dTMP kinase: tmk.
L-Serine <=> 5,10-Methylenetetrahydromethanopterin. L-Serine + 5,6,7,8-Tetrahydromethanopterin <=> 5,10-Methylenetetrahydromethanopterin + Glycine + H2O (R09099, EC 2.1.2.1). Catalysed by glycine hydroxymethyltransferase: glyA.
Hydroxyproline <=> L-1-Pyrroline-3-hydroxy-5-carboxylate. Hydroxyproline + NAD+ <=> L-1-Pyrroline-3-hydroxy-5-carboxylate + NADH + H+ (R03291, EC 1.5.1.2). Catalysed by pyrroline-5-carboxylate reductase: AOA66_0611.
Hydroxyproline <=> L-1-Pyrroline-3-hydroxy-5-carboxylate. Hydroxyproline + NADP+ <=> L-1-Pyrroline-3-hydroxy-5-carboxylate + NADPH + H+ (R03293, EC 1.5.1.2). Catalysed by pyrroline-5-carboxylate reductase: AOA66_0611.
alpha-D-Ribose 1-phosphate <=> D-Ribose 5-phosphate (R01057, EC 5.4.2.2). Catalysed by phosphomannomutase / phosphoglucomutase: manB.
Riboflavin <=> FMN. CTP + Riboflavin <=> CDP + FMN (R08574, EC 2.7.1.161). Catalysed by riboflavin kinase, archaea type: ribK (AOA66_0539).
Thiamin diphosphate <=> Thiamin monophosphate. Thiamin diphosphate + H2O <=> Thiamin monophosphate + Orthophosphate (R00615, EC 3.6.1.15). Catalysed by nucleoside-triphosphatase: AOA66_1040.
Thiamin diphosphate <=> Thiamin triphosphate. Thiamin diphosphate + ADP <=> Thiamin triphosphate + AMP (R11319, EC 2.7.4.3). Catalysed by adenylate kinase: adk, adkA.
Inositol 1-phosphate <=> myo-Inositol. Inositol 1-phosphate + H2O <=> myo-Inositol + Orthophosphate (R01185, EC 3.1.3.25). Catalysed by myo-inositol-1(or 4)-monophosphatase: suhB.
Menaquinone <=> Menaquinol. Menaquinone + H+ + NADH <=> Menaquinol + NAD+ (R02964, EC 1.6.5.2). Catalysed by NAD(P)H dehydrogenase (quinone): AOA66_0603.
L-Aspartate 4-semialdehyde <=> L-Homocysteine. Hydrogen sulfide + L-Aspartate 4-semialdehyde + 2 Reduced ferredoxin + 2 H+ <=> L-Homocysteine + H2O + 2 Oxidized ferredoxin (R12505, EC 2.8.1.16). Catalysed by L-aspartate semialdehyde sulfurtransferase: guaB_3 (AOA66_0665); L-aspartate semialdehyde sulfurtransferase ferredoxin: vorD (AOA66_0666).
Undecaprenyl-diphospho-N-acetylmuramoyl-L-alanyl-D-glutamyl-meso-2,6-diaminopimeloyl-D-alanyl-D-alanine <=> Undecaprenyl-diphospho-N-acetylmuramoyl-(N-acetylglucosamine)-L-alanyl-D-glutamyl-meso-2,6-diaminopimeloyl-D-alanyl-D-alanine. Undecaprenyl-diphospho-N-acetylmuramoyl-L-alanyl-D-glutamyl-meso-2,6-diaminopimeloyl-D-alanyl-D-alanine + UDP-N-acetyl-alpha-D-glucosamine <=> Undecaprenyl-diphospho-N-acetylmuramoyl-(N-acetylglucosamine)-L-alanyl-D-glutamyl-meso-2,6-diaminopimeloyl-D-alanyl-D-alanine + UDP (R05032, EC 2.4.1.227). Catalysed by UDP-N-acetylglucosamine--N-acetylmuramyl-(pentapeptide) pyrophosphoryl-undecaprenol N-acetylglucosamine transferase: AOA66_1110.
Nicotinate D-ribonucleotide <=> Nicotinate. Nicotinate D-ribonucleotide + Diphosphate + ADP + Orthophosphate <=> Nicotinate + 5-Phospho-alpha-D-ribose 1-diphosphate + ATP + H2O + H+ (R01724, EC 6.3.4.21). Catalysed by nicotinate phosphoribosyltransferase: AOA66_0386.
NAD+ <=> Nicotinamide. NAD+ + Histone N6-acetyl-L-lysine + H2O <=> Nicotinamide + Histone-L-lysine + O-Acetyl-ADP-ribose + H+ (R10633, EC 2.3.1.286). Catalysed by NAD-dependent protein deacetylase/lipoamidase: cobB (AOA66_0484), cobB2 (AOA66_1553).
NAD+ <=> Nicotinamide. NAD+ + Protein N6-acetyl-L-lysine + H2O <=> Nicotinamide + Protein lysine + O-Acetyl-ADP-ribose + H+ (R10634, EC 2.3.1.286). Catalysed by NAD-dependent protein deacetylase/lipoamidase: cobB, cobB2.
dCDP <=> dCMP. ATP + dCMP <=> ADP + dCDP (R01665, EC 2.7.4.25). Catalysed by CMP/dCMP kinase: AOA66_1264.
Formylmethanofuran <=> Formate. Formylmethanofuran + H2O <=> Formate + Methanofuran (R08060, EC 1.2.7.12). Catalysed by 4Fe-4S ferredoxin: fpoI.
Indole <=> L-Tryptophan. L-Serine + Indole <=> L-Tryptophan + H2O (R00674, EC 4.2.1.20). Catalysed by tryptophan synthase alpha chain: trpA; tryptophan synthase beta chain: trpB1_1; tryptophan synthase beta chain: trpB1_2.
O-Phospho-L-serine <=> L-Serine. ADP + L-Serine <=> AMP + O-Phospho-L-serine (R12342, EC 2.7.1.226). Catalysed by L-serine kinase (ADP): AOA66_1092.
3-Oxopimeloyl-CoA <=> Glutaryl-CoA. 3-Oxopimeloyl-CoA + CoA <=> Glutaryl-CoA + Acetyl-CoA (R05586, EC 2.3.1.16). Catalysed by acetyl-CoA acyltransferase: AOA66_0868.
Starch <=> Dextrin. Starch <=> Dextrin + Maltose (R02112, EC 3.2.1.1). Catalysed by alpha-amylase: AOA66_1576.
Maltodextrin <=> Maltose. Maltodextrin + H2O <=> Maltose (R11262, EC 3.2.1.1). Catalysed by alpha-amylase: AOA66_1576.
5,6,7,8-Tetrahydromethanopterin + Formaldehyde <=> 5,10-Methylenetetrahydromethanopterin. 5,6,7,8-Tetrahydromethanopterin + Formaldehyde <=> 5,10-Methylenetetrahydromethanopterin + H2O (R08058, EC 4.2.1.147). Catalysed by bifunctional enzyme Fae/Hps: AOA66_1278.
Propanoate <=> Propanoyl-CoA. ATP + Propanoate + CoA <=> ADP + Orthophosphate + Propanoyl-CoA (R00920, EC 6.2.1.13). Catalysed by acetate---CoA ligase (ADP-forming) subunit alpha: AOA66_1046; acetate---CoA ligase (ADP-forming) subunit beta: AOA66_0327.
Propanoate <=> Propanoyl-CoA. ATP + Propanoate + CoA <=> AMP + Diphosphate + Propanoyl-CoA (R00925, EC 6.2.1.1). Catalysed by acetyl-CoA synthetase: acsA_1.
myo-Inositol 4-phosphate <=> myo-Inositol. myo-Inositol 4-phosphate + H2O <=> myo-Inositol + Orthophosphate (R01186, EC 3.1.3.25). Catalysed by myo-inositol-1(or 4)-monophosphatase: suhB.
N-Acetyl-D-glucosamine 6-phosphate <=> D-Glucosamine 6-phosphate. N-Acetyl-D-glucosamine 6-phosphate + H2O <=> D-Glucosamine 6-phosphate + Acetate (R02059, EC 3.5.1.25). Catalysed by N-acetylglucosamine-6-phosphate deacetylase: AOA66_1495.
D-Glucose 6-phosphate <=> D-Fructose 6-phosphate (R00771, EC 5.3.1.9). Catalysed by glucose/mannose-6-phosphate isomerase: AOA66_0080.
D-Glucose 6-phosphate <=> 1D-myo-Inositol 3-phosphate (R07324, EC 5.5.1.4). Catalysed by myo-inositol-1-phosphate synthase: AOA66_0079.
L-Asparagine <=> L-Aspartate. ATP + L-Aspartate + L-Glutamine + H2O <=> AMP + Diphosphate + L-Asparagine + L-Glutamate (R00578, EC 6.3.5.4). Catalysed by asparagine synthase (glutamine-hydrolysing): AOA66_0201.
ITP <=> IMP. ITP + H2O <=> IMP + Diphosphate (R00720, EC 3.6.1.66). Catalysed by XTP/dITP diphosphohydrolase: AOA66_0213.
Cob(I)alamin <=> Cobamide coenzyme. ATP + Cob(I)alamin <=> Triphosphate + Cobamide coenzyme (R01492, EC 2.5.1.17). Catalysed by cob(I)alamin adenosyltransferase: AOA66_0952.
(R)-S-Lactoylglutathione <=> (R)-Lactate. (R)-S-Lactoylglutathione + H2O <=> Glutathione + (R)-Lactate (R01736, EC 3.1.2.6). Catalysed by hydroxyacylglutathione hydrolase: AOA66_0568, gloB_2 (AOA66_0944).
Nicotinamide D-ribonucleotide <=> NAD+. ATP + Nicotinamide D-ribonucleotide <=> Diphosphate + NAD+ (R00137, EC 2.7.7.1). Catalysed by nicotinamide-nucleotide adenylyltransferase: AOA66_0228.
beta-D-Fructose 6-phosphate <=> alpha-D-Glucose 6-phosphate. alpha-D-Glucose 6-phosphate <=> beta-D-Fructose 6-phosphate (R02740, EC 5.3.1.9). Catalysed by glucose/mannose-6-phosphate isomerase: AOA66_0080.
2-Deoxy-D-ribose 5-phosphate <=> D-Glyceraldehyde 3-phosphate. 2-Deoxy-D-ribose 5-phosphate <=> D-Glyceraldehyde 3-phosphate + Acetaldehyde (R01066, EC 4.1.2.4). Catalysed by deoxyribose-phosphate aldolase: deoC (AOA66_1007).
MurAc(oyl-L-Ala-D-gamma-Glu-L-Lys-D-Ala-D-Ala)-diphospho-undecaprenol <=> Undecaprenyl-diphospho-N-acetylmuramoyl-(N-acetylglucosamine)-L-alanyl-gamma-D-glutamyl-L-lysyl-D-alanyl-D-alanine. MurAc(oyl-L-Ala-D-gamma-Glu-L-Lys-D-Ala-D-Ala)-diphospho-undecaprenol + UDP-N-acetyl-alpha-D-glucosamine <=> Undecaprenyl-diphospho-N-acetylmuramoyl-(N-acetylglucosamine)-L-alanyl-gamma-D-glutamyl-L-lysyl-D-alanyl-D-alanine + UDP (R05662, EC 2.4.1.227). Catalysed by UDP-N-acetylglucosamine--N-acetylmuramyl-(pentapeptide) pyrophosphoryl-undecaprenol N-acetylglucosamine transferase: AOA66_1110.
XTP <=> Xanthosine 5'-phosphate. XTP + H2O <=> Xanthosine 5'-phosphate + Diphosphate (R02720, EC 3.6.1.66). Catalysed by XTP/dITP diphosphohydrolase: AOA66_0213.
Carbamate <=> Carbamoyl phosphate. ATP + Carbamate <=> ADP + Carbamoyl phosphate (R01395, EC 6.3.5.5). Catalysed by carbamoyl-phosphate synthase large subunit: pycA; carbamoyl-phosphate synthase small subunit: guaAA.
L-Selenocysteine <=> L-Alanine + Hydrogen selenide. L-Selenocysteine + Reduced acceptor <=> Hydrogen selenide + L-Alanine + Acceptor (R03599, EC 4.4.1.16). Catalysed by cysteine desulfurase / selenocysteine lyase: iscS2 (AOA66_0049).
Phylloquinone <=> Phylloquinol. Phylloquinone + NADH + H+ <=> Phylloquinol + NAD+ (R03816, EC 1.6.5.2). Catalysed by NAD(P)H dehydrogenase (quinone): AOA66_0603.
Glutaminyl-tRNA <=> L-Glutamyl-tRNA(Gln). Glutaminyl-tRNA + L-Glutamate + Orthophosphate + ADP <=> L-Glutamyl-tRNA(Gln) + L-Glutamine + ATP + H2O (R03905, EC 6.3.5.7). Catalysed by aspartyl-tRNA(Asn)/glutamyl-tRNA(Gln) amidotransferase subunit A: AOA66_0867; aspartyl-tRNA(Asn)/glutamyl-tRNA(Gln) amidotransferase subunit B: gatB (AOA66_0872); aspartyl-tRNA(Asn)/glutamyl-tRNA(Gln) amidotransferase subunit C: AOA66_0866; glutamyl-tRNA(Gln) amidotransferase subunit E: gatE_1 (AOA66_1008); glutamyl-tRNA(Gln) amidotransferase subunit D: gatD_1 (AOA66_0139).
Selenohomocysteine <=> L-Selenomethionine. Selenohomocysteine + 5-Methyltetrahydropteroyltri-L-glutamate <=> L-Selenomethionine + Tetrahydropteroyltri-L-glutamate (R09365, EC 2.1.1.14). Catalysed by 5-methyltetrahydropteroyltriglutamate--homocysteine methyltransferase: AOA66_0421.
L-Selenomethionine <=> Methaneselenol. L-Selenomethionine + H2O <=> Methaneselenol + Ammonia + 2-Oxobutanoate (R04770, EC 4.4.1.11). Catalysed by methionine-gamma-lyase: AOA66_1742.
(R)-Lipoate <=> Lipoyl-AMP. ATP + (R)-Lipoate <=> Diphosphate + Lipoyl-AMP (R07770, EC 6.3.1.20). Catalysed by lipoate---protein ligase: lplA.
(R)-Lipoate <=> Enzyme N6-(lipoyl)lysine. ATP + (R)-Lipoate + [Lipoyl-carrier protein]-L-lysine <=> Protein N6-(lipoyl)lysine + AMP + Diphosphate (R11143, EC 6.3.1.20). Catalysed by lipoate---protein ligase: lplA.
(R)-Lipoate <=> Lipoylprotein. ATP + (R)-Lipoate + Glycine cleavage system H <=> Lipoylprotein + AMP + Diphosphate (R12433, EC 6.3.1.20). Catalysed by lipoate---protein ligase: lplA.
Dihydrolipoate <=> Dihydrolipoyl-AMP. ATP + Dihydrolipoate <=> Dihydrolipoyl-AMP + Diphosphate (R12434). Catalysed by lipoate---protein ligase: lplA.

Other genes on the map:
mcrD (AOA66_1749): methyl-coenzyme M reductase subunit D [K03422]

Modules complete in this genome:
Tryptophan biosynthesis, chorismate => tryptophan (M00023)
C10-C20 isoprenoid biosynthesis, bacteria (M00364)
C10-C20 isoprenoid biosynthesis, archaea (M00365)
De novo pyrimidine biosynthesis, glutamine (+ PRPP) => UMP (M00051)
beta-Oxidation, acyl-CoA synthesis (M00086)
PRPP biosynthesis, ribose-5P => PRPP (M00005)
Isoleucine biosynthesis, pyruvate => 2-oxobutanoate (M00535)
Acetyl-CoA pathway, CO2 => acetyl-CoA (M00422)
Pentose phosphate pathway, archaea, fructose-6P => ribose-5P (M00580)
Leucine biosynthesis, 2-oxoisovalerate => 2-oxoisocaproate (M00432)
Pyruvate oxidation, pyruvate => acetyl-CoA (M00307)
Arginine biosynthesis, ornithine => arginine (M00844)
Thiamine biosynthesis, archaea, AIR (+ NAD+) => TMP/TPP (M00896)
UDP-ManNAcA biosynthesis, UDP-GlcNAc => UDP-ManNAcA (M01014)
GDP-Man biosynthesis, Fru-6P => GDP-Man (M01000)

Related pathways:
Glycolysis / Gluconeogenesis; Citrate cycle (TCA cycle); Pentose phosphate pathway; Pentose and glucuronate interconversions; Fructose and mannose metabolism; Galactose metabolism; Fatty acid biosynthesis; Fatty acid degradation; Ubiquinone and other terpenoid-quinone biosynthesis; Arginine biosynthesis; Purine metabolism; Pyrimidine metabolism; Alanine, aspartate and glutamate metabolism; Glycine, serine and threonine metabolism; Monobactam biosynthesis; Cysteine and methionine metabolism; Valine, leucine and isoleucine degradation; Valine, leucine and isoleucine biosynthesis; Lysine biosynthesis; Arginine and proline metabolism; Histidine metabolism; Tyrosine metabolism; Phenylalanine metabolism; Benzoate degradation; Phenylalanine, tyrosine and tryptophan biosynthesis; Novobiocin biosynthesis; beta-Alanine metabolism; Selenocompound metabolism; Starch and sucrose metabolism; Amino sugar and nucleotide sugar metabolism; Streptomycin biosynthesis; Polyketide sugar unit biosynthesis; Acarbose and validamycin biosynthesis; Teichoic acid biosynthesis; Inositol phosphate metabolism; Glycerophospholipid metabolism; alpha-Linolenic acid metabolism; Pyruvate metabolism; Glyoxylate and dicarboxylate metabolism; Nitrotoluene degradation; Propanoate metabolism; Butanoate metabolism; C5-Branched dibasic acid metabolism; One carbon pool by folate; Methane metabolism; Carbon fixation by Calvin cycle; Other carbon fixation pathways; Thiamine metabolism; Riboflavin metabolism; Nicotinate and nicotinamide metabolism; Pantothenate and CoA biosynthesis; Lipoic acid metabolism; Folate biosynthesis; Porphyrin metabolism; Terpenoid backbone biosynthesis; Pinene, camphor and geraniol degradation; Nitrogen metabolism; Sulfur metabolism; Biosynthesis of various plant secondary metabolites
